Transport of unknown mechanism in an organism or community that the file does not name
Subsystem of universe_gramneg (cdanielmachado/carveme), a genome-scale metabolic model of an organism or community that the file does not name. It holds 23 reactions.
The model file names no subsystems; reactions are grouped by the subsystem or pathway that their identifiers have in BiGG, VMH, KEGG or MetaCyc, so a group may be only a fragment of its pathway.

reaction | equation | compartment | EC | gene rule | PMID
4ABZt: 4 Aminobenzoate mitochondrial transport via diffusion | 4-Aminobenzoate [cytosol] <-> 4-Aminobenzoate [extracellular space] | several | - | - | -
ADtr: Acetamide transport, extracellular | Acetamide [extracellular space] -> Acetamide [cytosol] | several | - | - | -
AKGt | 2-Oxoglutarate [extracellular space] <-> 2-Oxoglutarate [cytosol] | several | - | - | -
AM2Et | 2-Aminoethylphosphonate [extracellular space] -> 2-Aminoethylphosphonate [cytosol] | several | - | - | -
BTNTe: Release of biotin across the basolatral membrane | Biotin [cytosol] <-> Biotin [extracellular space] | several | - | - | -
D23APt | 2,3-diaminopropionate [extracellular space] -> 2,3-diaminopropionate [cytosol] | several | - | - | -
DH23t | 2,3-Dihydroxybenzoate [cytosol] + H+ [cytosol] -> 2,3-dihydroxybenzoate [extracellular space] | several | - | - | -
DHPt | 4,5-dihydroxy-2,3-pentanedione [cytosol] -> 4,5-dihydroxy-2,3-pentanedione [extracellular space] | several | - | - | -
DTBTt | Dethiobiotin [extracellular space] -> Dethiobiotin [cytosol] + H+ [cytosol] | several | - | - | -
FUMtr: Fumarate transport via diffusion (reversible) | Fumarate [extracellular space] <-> Fumarate [cytosol] | several | - | - | -
HAMt | Hydroxylamine [extracellular space] -> Hydroxylamine [cytosol] | several | - | - | -
IBTOLt | Isobutanol [cytosol] -> Isobutanol [extracellular space] | several | - | - | -
IBUTt | Isobutyric acid [cytosol] -> Isobutyric acid [extracellular space] | several | - | - | -
ICAPt | Isocaproate [cytosol] -> Isocaproate [extracellular space] | several | - | - | -
IVALt | Isovalerate [cytosol] -> Isovalerate [extracellular space] | several | - | - | -
M2Bt | 2-Methylbutyric acid [cytosol] -> 2-Methylbutyric acid [extracellular space] | several | - | - | -
M4POt | 4-methylphenol [cytosol] -> 4-methylphenol [extracellular space] | several | - | - | -
MEVRt | (R)-mevalonate [extracellular space] <-> (R)-mevalonate [cytosol] | several | - | - | -
PIt: Inorganic phosphate exchange, diffusion | Phosphate [cytosol] -> Phosphate [extracellular space] | several | - | - | -
PNTOte: Transport of (R)-Pantothenate | (R)-Pantothenate [extracellular space] <-> (R)-Pantothenate [cytosol] | several | - | - | -
SUCCt: Succinate transport via diffusion | Succinate [extracellular space] <-> Succinate [cytosol] | several | - | - | -
THMtrbc: Thiamine transprot (passive - red blood cell) | Thiamin [extracellular space] <-> Thiamin [cytosol] | several | - | - | -
TMAMt | Trimethylamine [extracellular space] <-> Trimethylamine [cytosol] | several | - | - | -